beta-Alanine metabolism in Lactiplantibacillus plantarum
Subsystem of Lactobacillus plantarum strain LZ206 (Tjmoutinho/Lactobacillus), a genome-scale metabolic model of Lactiplantibacillus plantarum. It holds 4 reactions and 4 genes.
The model file names no subsystems; reactions are grouped by the subsystem or pathway that their identifiers have in BiGG, VMH, KEGG or MetaCyc, so a group may be only a fragment of its pathway.

- H2O + N-Acetyl-beta-alanine <=> Acetate + beta-Alanine in the cytosol. N-Acetyl-beta-alanine amidohydrolase (EC 3.5.1.21), encoded by 1590_._265_._peg_._2080.
- NADH + 2 H+ + beta-Alanine <=> H2O + NAD + 3-Aminopropanal in the cytosol. 3-aminopropanal:NAD+ oxidoreductase (EC 1.2.1.-, 1.2.1.19, 1.2.1.3), encoded by 1590_._265_._peg_._2528.
- beta-Alanyl-CoA <=> NH3 + Acrylyl-CoA in the cytosol. beta-alanyl-CoA ammonia-lyase (acryloyl-CoA-forming) (EC 4.3.1.6), encoded by 1590_._265_._peg_._1890.
- L-Aspartate + H+ => CO2 + beta-Alanine in the cytosol. L-aspartate 1-carboxy-lyase (beta-alanine-forming) (EC 4.1.1.11, 4.1.1.15), encoded by 1590_._265_._peg_._2750.